# Cardiolipin Biosynthesis CL(14:0/14:1(11Z)/16:0/24:0) (SMP0007489, PW008347)

Organism: Saccharomyces cerevisiae
Category: Metabolite Pathway / Metabolic

## Reactions and transport
1. Hydrogen Ion + Glycerone phosphate + NADPH => NADP + Glycerol 3-phosphate
2. (2E)-Hexadecenoyl-CoA + Glycerol 3-phosphate => Coenzyme A + 1-palmitoylglycerol 3-phosphate; enzyme: Glycerol-3-phosphate O-acyltransferase (GPT2, SCT1)
3. Palmityl-CoA + 1-palmitoylglycerol 3-phosphate => Coenzyme A + PA(14:0/14:1(11Z)); enzyme: oleoyl-CoA: lysophosphatidate acyltransferase (LOA1, ALE1, TGL4, SLC1, TGL5)
4. Transport: PA(14:0/14:1(11Z)) [Mitochondrial Outer Membrane] => PA(14:0/14:1(11Z)) [Inner Membrane]; transporter: Ups1/Mdm35p heterodimer (UPS1, MDM35)
5. Transport: PA(14:0/14:1(11Z)) [Endoplasmic Reticulum] => PA(14:0/14:1(11Z)) [Mitochondrial Outer Membrane]; transporter: ERMES COMPLEX (MMM1, MDM12, MDM10, MDM34)
6. PA(14:0/14:1(11Z)) + Cytidine triphosphate + Hydrogen Ion => CDP-DG(14:0/14:1(11Z)) + Pyrophosphate; enzyme: Phosphatidate cytidylyltransferase (CDS1, TAM41); EC 2.7.7.41
7. CDP-DG(14:0/14:1(11Z)) + Glycerol 3-phosphate => Cytidine monophosphate + PGP(16:0/16:0) + Hydrogen Ion; enzyme: CDP-diacylglycerol--glycerol-3-phosphate 3-phosphatidyltransferase (PGS1); EC 2.7.8.5
8. Water + PGP(16:0/16:0) => PG(16:0/16:0) + Phosphate; enzyme: Phosphatidylglycerophosphatase GEP4, mitochondrial (GEP4); EC 3.1.3.27
9. PG(16:0/16:0) + CDP-DG(16:0/24:0) => Cytidine monophosphate + Hydrogen Ion + CL(14:0/14:1(11Z)/16:0/24:0); enzyme: Cardiolipin synthase (CMP-forming) (CRD1); EC 2.7.8.41
10. CL(14:0/14:1(11Z)/16:0/24:0) => CL(14:0/14:1(11Z)/16:0/24:0) (the change is not specified)
11. CL(14:0/14:1(11Z)/16:0/24:0) => 1-MLCL(0:0/16:0/16:0/16:0); enzyme: lipase Cldp1 (CENPK1137D_3078)
12. 1-MLCL(0:0/16:0/16:0/16:0) => 2-MLCL(16:0/16:0/16:0/0:0)
13. 2-MLCL(16:0/16:0/16:0/0:0) => 2-MLCL(16:0/16:0/16:0/0:0) (the change is not specified)
14. 2-MLCL(16:0/16:0/16:0/0:0) => CL(14:0/14:1(11Z)/16:0/24:0); enzyme: transacylase Taz1p (CENPK1137D_1833)

## Proteins
Glycerol-3-phosphate O-acyltransferase 2 (GPT2, P36148); Glycerol-3-phosphate O-acyltransferase 1 (SCT1, P32784); acyl-CoA:lyso-phospholipid acyltransferase (ALE1, Q08548); Probable 1-acyl-sn-glycerol-3-phosphate acyltransferase (SLC1, P33333); Lipase 4 (TGL4, P36165); Lysophosphatidic acid:oleoyl-CoA acyltransferase 1 (LOA1, Q06508); Lipase 5 (TGL5, Q12043); CDP-diacylglycerol--glycerol-3-phosphate 3-phosphatidyltransferase (PGS1, P25578); Phosphatidate cytidylyltransferase, mitochondrial (TAM41, P53230); Phosphatidylglycerophosphatase GEP4, mitochondrial (GEP4, P38812); Protein UPS1, mitochondrial (UPS1, Q05776); Mitochondrial distribution and morphology protein 34 (MDM34, P53083); Phosphatidate cytidylyltransferase (CDS1, P38221); Mitochondrial distribution and morphology protein 35 (MDM35, O60200); Maintenance of mitochondrial morphology protein 1 (MMM1, P41800); Mitochondrial distribution and morphology protein 10 (MDM10, P18409); Mitochondrial distribution and morphology protein 12 (MDM12, Q92328); Cardiolipin synthase (CMP-forming) (CRD1, Q07560); lipase Cldp1 (CENPK1137D_3078, N1P9W4); transacylase Taz1p (CENPK1137D_1833, N1NWI7)

## Metabolites
(2E)-Hexadecenoyl-CoA; 1-MLCL(0:0/16:0/16:0/16:0); 1-palmitoylglycerol 3-phosphate; 2-MLCL(16:0/16:0/16:0/0:0); CDP-DG(14:0/14:1(11Z)); CDP-DG(16:0/24:0); CL(14:0/14:1(11Z)/16:0/24:0); Coenzyme A; Cytidine monophosphate; Cytidine triphosphate; Glycerol 3-phosphate; Glycerone phosphate; Hydrogen Ion; NADP; NADPH; PA(14:0/14:1(11Z)); PG(16:0/16:0); PGP(16:0/16:0); Palmityl-CoA; Phosphate; Pyrophosphate; Water

## Summary
The biosynthesis of cardiolipin (CL) begins in the endoplasmic reticulum. Glycerone phosphate interacts with an NADPH resulting in the release of NADP and glycerol 3-phosphate. Glycerol 3-phosphate reacts with glycerol-3-phosphate O-acyltransferase resulting in the release of 1-acyl-sn-glycerol 3-phosphate (lysophosphatidic acid or LysoPA). The resulting compound reacts with an acyl-CoA via lysophosphatidate acyltransferase, resulting in the release of a phosphatidic acid (PA or 1,2-diacyl-sn-glycerol 3-phosphate). Phosphatidic acid is transported to the mitochondrial outer membrane. Once in, it gets transported into the mitochondrial inner membrane. The phosphatidic acid reacts with cytidine triphosphate through a phosphatidate cytidyltransferase resulting in the release of a CDP-diacylglycerol (CDP-DG). The resulting compound reacts with a glycerol 3-phosphate through a CDP-diacylglycerol-glycerol-3-phosphate 3-phosphatidyltransferase resulting in the release of cytidine monophosphate and phosphatidylglycerophosphate (PGP). PGP reacts with phosphatidylglycerophosphatase GEP4 resulting in the release of phosphatidylglycerol (PG). PG reacts with a CDP-DG through a cardiolipin synthase resulting in the release of CL and cytidine monophosphate. Cardiolipin remodelling begins with the removal of an acyl chain to form 1-monolysocardiolipin (1-MLCL) via the lipase Cld1p. This is followed by the enzyme Taz1p transferring an acyl chain from a phospholipid (e.g. phosphatidylcholine) to reform cardiolipin.

## References
PMID 8196651, PMID 7961476, PMID 15210723, PMID 7476212, PMID 8789261, PMID 9169874, PMID 11544256, PMID 8196765, PMID 24374639, PMID 7608137, PMID 1332308, PMID 8972579, PMID 8203164